Histidine metabolism in Neisseria weaveri
Subsystem of 28091.9 (emmamglass/PATHGENN), a genome-scale metabolic model of Neisseria weaveri. It holds 11 reactions and 14 genes.
The model file names no subsystems; reactions are grouped by the subsystem or pathway that their identifiers have in BiGG, VMH, KEGG or MetaCyc, so a group may be only a fragment of its pathway.
The model names genes by KEGG entries, such as nwe:SAMEA3174300_1081. These are probably homologs, not this organism's own genes.

reaction | equation | compartment | EC | gene rule | PMID
rxn32516_c: Imidazole acetaldehyde:NAD+ oxidoreductase | Imidazole acetaldehyde + H2O + NAD <-> 4-Imidazoleacetate + NADH + 2 H+ | cytosol | 1.2.1.3 | nwe:SAMEA3174300_1081 | -
rxn01642_c: 4-imidazolone-5-propanoate amidohydrolase | 4-Imidazolone-5-propanoate + H2O -> N-Formimino-L-glutamate | cytosol | 3.5.2.7 | rlt:Rleg2_5926 | -
rxn19213_c: Phosphoribosyladenosine Triphosphate:Pyrophosphate Phosphoribosyltransferase | ATP + PRPP -> PPi + H+ + Phosphoribosyl-ATP | cytosol | 2.4.2.17 | nwe:SAMEA3174300_0590 or nwe:SAMEA3174300_1105 | -
rxn19898_c: Phosphoribosyl-Atp Pyrophosphatase | Phosphoribosyl-ATP + H2O -> PPi + 2 H+ + Phosphoribosyl-AMP | cytosol | 3.6.1.31 | vff:VITFI_CDS0187 or nci:NCTC10296_00203 | -
rxn30697_c: 1-(5-phospho-D-ribosyl)-AMP 1,6-hydrolase | Phosphoribosyl-AMP + H2O <-> phosphoribosylformiminoaicar-phosphate | cytosol | 3.5.4.19 | nci:NCTC10296_00204 or vff:VITFI_CDS0187 | -
rxn20608_c: 1-(5-Phosphoribosyl)-5-[(5-Phosphoribosylamino)Methylideneamino]Imidazole-4-Carboxamide Ketol-Isomerase | phosphoribosylformiminoaicar-phosphate <-> phosphoribulosylformimino-AICAR-phosphate | cytosol | 5.3.1.16 | nwe:SAMEA3174300_0039 | -
rxn19830_c: GLUTAMIDOTRANS-RXN | phosphoribulosylformimino-AICAR-phosphate + L-Glutamine -> D-erythro-imidazol-glycerol-phosphate + AICAR + L-Glutamate + H+ | cytosol | 2.4.2.-, 4.1.3.-, 4.3.2.10 | nwe:SAMEA3174300_0038 or nwe:SAMEA3174300_0041 or rsy:RSUY_05230 | -
rxn38148_c: 5-Amino-2-oxopentanoate:2-oxoglutarate aminotransferase | imidazole acetol-phosphate + L-Glutamate <-> L-histidinol-phosphate + 2-Oxoglutarate | cytosol | 2.6.1.9 | nwe:SAMEA3174300_0035 | -
rxn30708_c: D-erythro-1-(Imidazol-4-yl)glycerol 3-phosphate hydro-lyase | D-erythro-imidazol-glycerol-phosphate -> H2O + imidazole acetol-phosphate | cytosol | 4.2.1.19 | nwe:SAMEA3174300_0036 | -
rxn19896_c: Histidinol dehydrogenase | L-Histidinol + NAD <-> NADH + H+ + L-Histidinal | cytosol | 1.1.1.23 | nwe:SAMEA3174300_1102 | -
rxn19892_c: Histidinal dehydrogenase | L-Histidinal + H2O + NAD <-> L-Histidine + NADH + 2 H+ | cytosol | 1.1.1.23 | nwe:SAMEA3174300_1102 | -